anteiso-branched-chain fatty acid biosynthesis in an organism or community that the file does not name
Subsystem of BO (cumbof/muODE), a genome-scale metabolic model of an organism or community that the file does not name. It holds 90 reactions and 18 genes.

1. L-Leucine:2-oxoglutarate aminotransferase, EC 2.6.1.42
   2-Oxoglutarate + L-Leucine <=> L-Glutamate + 4MOP  (cytosol)
   Genes: CP012938_1_1104 or CP012938_1_3938

2. L-Valine:2-oxoglutarate aminotransferase, EC 2.6.1.42
   2-Oxoglutarate + L-Valine <=> L-Glutamate + 3-Methyl-2-oxobutanoate  (cytosol)
   Genes: CP012938_1_1104 or CP012938_1_3938

3. L-Isoleucine:2-oxoglutarate aminotransferase, EC 2.6.1.42
   2-Oxoglutarate + L-Isoleucine <=> L-Glutamate + 3MOP  (cytosol)
   Genes: CP012938_1_1104 or CP012938_1_3938

4. (S)-3-methyl-2-oxopentanoate:NAD+ 2-oxidoreductase (CoA-methylbutanoylating), EC 1.2.1.25
   NAD + CoA + 3MOP => CO2 + NADH + 2-Methylbutyryl-CoA  (cytosol)
   Genes: CP012938_1_156 or CP012938_1_157

5. 3-methyl-2-oxobutanoate:NAD+ oxidoreductase (CoA-mehtylpropanoylating), EC 1.2.1.25
   NAD + CoA + 3-Methyl-2-oxobutanoate => CO2 + NADH + Isobutyryl-CoA  (cytosol)
   Genes: CP012938_1_156 or CP012938_1_157

6. 4-methyl-2-oxopentanoate:NAD+ oxidoreductase (CoA-mehtylpropanoylating), EC 1.2.1.25
   NAD + CoA + 4MOP => CO2 + NADH + Isovaleryl-CoA  (cytosol)
   Genes: CP012938_1_156 or CP012938_1_157

7. Dodecanoyl-[acyl-carrier protein]:malonyl-CoA C-acyltransferase(decarboxylating, oxoacyl- and enoyl-reducing), EC 2.3.1.85, 2.3.1.86
   H+ + NADH + (2E)-Dodecenoyl-[acp] => NAD + Dodecanoyl-ACP  (cytosol)
   Genes: CP012938_1_1616 or CP012938_1_2779 or CP012938_1_3602 or CP012938_1_3805

8. dodecanoyl-[acyl-carrier-protein]:malonyl-[acyl-carrier-protein] C-acyltransferase (decarboxylating), EC 2.3.1.85, 2.3.1.86
   H+ + Dodecanoyl-ACP + Malonyl-acyl-carrierprotein- => CO2 + 3-oxotetradecanoyl-acp + ACP  (cytosol)
   Genes: CP012938_1_2779 or CP012938_1_3429 or CP012938_1_3602 or CP012938_1_3805 or CP012938_1_3885 or CP012938_1_4000 or CP012938_1_4008 or CP012938_1_536

9. (3R)-3-Hydroxytetradecanoyl-[acyl-carrier-protein]:NADP+ oxidoreductase, EC 2.3.1.85, 2.3.1.86
   NADP + HMA <=> H+ + NADPH + 3-oxotetradecanoyl-acp  (cytosol)
   Genes: CP012938_1_2779 or CP012938_1_3602 or CP012938_1_3805 or CP012938_1_3838 or CP012938_1_4009

10. Dodecanoyl-[acyl-carrier-protein] hydrolase, EC 3.1.2.21
   H2O + Dodecanoyl-ACP => H+ + ACP + ddca  (cytosol)
   Genes: CP012938_1_2614 or CP012938_1_521

11. (3R)-3-Hydroxybutanoyl-[acyl-carrier-protein] hydro-lyase, EC 4.2.1.59
   (R)-3-Hydroxybutanoyl-[acyl-carrier protein] => H2O + But-2-enoyl-[acyl-carrier protein]  (cytosol)
   Genes: CP012938_1_4413

12. Butyryl-[acyl-carrier protein]:malonyl-CoA C-acyltransferase(decarboxylating, oxoacyl- and enoyl-reducing), EC 2.3.1.85, 2.3.1.86
   H+ + NADH + But-2-enoyl-[acyl-carrier protein] => NAD + Butyryl-ACP  (cytosol)
   Genes: CP012938_1_1616 or CP012938_1_2779 or CP012938_1_3602 or CP012938_1_3805

13. butyryl-[acyl-carrier protein]:malonyl-[acyl-carrier-protein] C-acyltransferase (decarboxylating), EC 2.3.1.85, 2.3.1.86
   H+ + Butyryl-ACP + Malonyl-acyl-carrierprotein- => CO2 + 3-Oxohexanoyl-[acp] + ACP  (cytosol)
   Genes: CP012938_1_2779 or CP012938_1_3429 or CP012938_1_3602 or CP012938_1_3805 or CP012938_1_3885 or CP012938_1_4000 or CP012938_1_4008 or CP012938_1_536

14. (3R)-3-Hydroxyhexanoyl-[acyl-carrier-protein]:NADP+ oxidoreductase, EC 2.3.1.85, 2.3.1.86
   NADP + D-3-Hydroxyhexanoyl-[acp] <=> H+ + NADPH + 3-Oxohexanoyl-[acp]  (cytosol)
   Genes: CP012938_1_2779 or CP012938_1_3602 or CP012938_1_3805 or CP012938_1_3838 or CP012938_1_4009

15. Butyryl-[acyl-carrier protein]:malonyl-CoA C-acyltransferase(decarboxylating, oxoacyl- and enoyl-reducing and thioester-hydrolysing), EC 1.3.1.10, 1.3.1.104, 1.3.1.39
   H+ + NADPH + But-2-enoyl-[acyl-carrier protein] => NADP + Butyryl-ACP  (cytosol)
   Genes: CP012938_1_1616

16. 3-hydroxyacyl-[acyl-carrier-protein] dehydratase (n-C4:0), EC 4.2.1.59
   (R)-3-Hydroxyacyl-[acyl-carrier protein] <=> H2O + But-2-enoyl-[acyl-carrier protein]  (cytosol)
   Genes: CP012938_1_4413

17. (3R)-3-Hydroxybutanoyl-[acyl-carrier-protein] hydro-lyase, EC 2.3.1.85, 2.3.1.86
   D-3-Hydroxyhexanoyl-[acp] <=> H2O + (2E)-Hexenoyl-[acp]  (cytosol)
   Genes: CP012938_1_2779 or CP012938_1_3602 or CP012938_1_3805 or CP012938_1_4413

18. Hexanoyl-[acyl-carrier protein]:malonyl-CoA C-acyltransferase(decarboxylating, oxoacyl- and enoyl-reducing), EC 2.3.1.85, 2.3.1.86
   H+ + NADH + (2E)-Hexenoyl-[acp] => NAD + Hexanoyl-ACP  (cytosol)
   Genes: CP012938_1_1616 or CP012938_1_2779 or CP012938_1_3602 or CP012938_1_3805

19. hexanoyl-[acyl-carrier protein]:malonyl-[acyl-carrier-protein] C-acyltransferase (decarboxylating), EC 2.3.1.85, 2.3.1.86
   H+ + Hexanoyl-ACP + Malonyl-acyl-carrierprotein- => CO2 + 3-oxooctanoyl-acp + ACP  (cytosol)
   Genes: CP012938_1_2779 or CP012938_1_3429 or CP012938_1_3602 or CP012938_1_3805 or CP012938_1_3885 or CP012938_1_4000 or CP012938_1_4008 or CP012938_1_536

20. (3R)-3-Hydroxyoctanoyl-[acyl-carrier-protein]:NADP+ oxidoreductase, EC 2.3.1.85, 2.3.1.86
   NADP + (R)-3-Hydroxyoctanoyl-[acyl-carrier protein] <=> H+ + NADPH + 3-oxooctanoyl-acp  (cytosol)
   Genes: CP012938_1_2779 or CP012938_1_3602 or CP012938_1_3805 or CP012938_1_3838 or CP012938_1_4009

21. Hexanoyl-[acyl-carrier protein]:oxoacyl- and enoyl-reducing and thioester-hydrolysing), EC 2.3.1.85, 2.3.1.86
   H+ + NADPH + (2E)-Hexenoyl-[acp] => NADP + Hexanoyl-ACP  (cytosol)
   Genes: CP012938_1_1616 or CP012938_1_2779 or CP012938_1_3602 or CP012938_1_3805

22. (3R)-3-Hydroxypalmitoyl-[acyl-carrier-protein] hydro-lyase, EC 2.3.1.85, 2.3.1.86
   R-3-hydroxypalmitoyl-acyl-carrierprotein- <=> H2O + (2E)-Hexadecenoyl-[acp]  (cytosol)
   Genes: CP012938_1_2779 or CP012938_1_3602 or CP012938_1_3805 or CP012938_1_4413

23. Hexadecanoyl-[acyl-carrier protein]:malonyl-CoA C-acyltransferase(decarboxylating, oxoacyl- and enoyl-reducing), EC 2.3.1.85, 2.3.1.86
   H+ + NADH + (2E)-Hexadecenoyl-[acp] => NAD + hexadecanoyl-acp  (cytosol)
   Genes: CP012938_1_1616 or CP012938_1_2779 or CP012938_1_3602 or CP012938_1_3805

24. Hexadecanoyl-[acyl-carrier protein:malonyl-CoA C-acyltransferase(decarboxylating, oxoacyl- and enoyl-reducing and thioester-hydrolysing), EC 2.3.1.85, 2.3.1.86
   H+ + NADPH + (2E)-Hexadecenoyl-[acp] => NADP + hexadecanoyl-acp  (cytosol)
   Genes: CP012938_1_1616 or CP012938_1_2779 or CP012938_1_3602 or CP012938_1_3805

25. trans hexadecenoyl-[acp] reductase, EC 1.3.1.9
   H+ + NADH + (2E)-Hexadecenoyl-[acp] => NAD + Palmitoyl-ACP  (cytosol)
   Genes: CP012938_1_1616

26. trans hexadecenoyl-[acp] reductase (NADPH, B-specific), EC 1.3.1.10, 1.3.1.104, 1.3.1.39
   H+ + NADPH + (2E)-Hexadecenoyl-[acp] <=> NADP + Palmitoyl-ACP  (cytosol)
   Genes: CP012938_1_1616

27. (3R)-3-Hydroxybutanoyl-[acyl-carrier-protein] hydro-lyase, EC 2.3.1.85, 2.3.1.86
   (R)-3-Hydroxyoctanoyl-[acyl-carrier protein] => H2O + (2E)-Octenoyl-[acp]  (cytosol)
   Genes: CP012938_1_2779 or CP012938_1_3602 or CP012938_1_3805 or CP012938_1_4413

28. Octanoyl-[acyl-carrier protein]:malonyl-CoA C-acyltransferase(decarboxylating, oxoacyl- and enoyl-reducing), EC 2.3.1.85, 2.3.1.86
   H+ + NADH + (2E)-Octenoyl-[acp] => NAD + Octanoyl-ACP  (cytosol)
   Genes: CP012938_1_1616 or CP012938_1_2779 or CP012938_1_3602 or CP012938_1_3805

29. Octanoyl-[acyl-carrier protein]:malonyl-[acyl-carrier-protein] C-acyltransferase (decarboxylating), EC 2.3.1.85, 2.3.1.86
   H+ + Octanoyl-ACP + Malonyl-acyl-carrierprotein- => CO2 + 3-oxodecanoyl-acp + ACP  (cytosol)
   Genes: CP012938_1_2779 or CP012938_1_3429 or CP012938_1_3602 or CP012938_1_3805 or CP012938_1_3885 or CP012938_1_4000 or CP012938_1_4008 or CP012938_1_536

30. (3R)-3-Hydroxydecanoyl-[acyl-carrier-protein]:NADP+ oxidoreductase, EC 2.3.1.85, 2.3.1.86
   H+ + NADPH + 3-oxodecanoyl-acp => NADP + (R)-3-Hydroxydecanoyl-[acyl-carrier protein]  (cytosol)
   Genes: CP012938_1_2779 or CP012938_1_3602 or CP012938_1_3805 or CP012938_1_3838 or CP012938_1_4009

31. (3R)-3-Hydroxybutanoyl-[acyl-carrier-protein] hydro-lyase, EC 2.3.1.85, 2.3.1.86
   (R)-3-Hydroxydecanoyl-[acyl-carrier protein] <=> H2O + (2E)-Decenoyl-[acp]  (cytosol)
   Genes: CP012938_1_2779 or CP012938_1_3602 or CP012938_1_3805 or CP012938_1_4413

32. Decanoyl-[acyl-carrier protein]:malonyl-CoA C-acyltransferase(decarboxylating, oxoacyl- and enoyl-reducing), EC 2.3.1.85, 2.3.1.86
   H+ + NADH + (2E)-Decenoyl-[acp] => NAD + Decanoyl-ACP  (cytosol)
   Genes: CP012938_1_1616 or CP012938_1_2779 or CP012938_1_3602 or CP012938_1_3805

33. Decanoyl-[acyl-carrier protein]:malonyl-[acyl-carrier-protein] C-acyltransferase (decarboxylating), EC 2.3.1.85, 2.3.1.86
   H+ + Decanoyl-ACP + Malonyl-acyl-carrierprotein- => CO2 + 3-oxododecanoyl-acp + ACP  (cytosol)
   Genes: CP012938_1_2779 or CP012938_1_3429 or CP012938_1_3602 or CP012938_1_3805 or CP012938_1_3885 or CP012938_1_4000 or CP012938_1_4008 or CP012938_1_536

34. (3R)-3-Hydroxydodecanoyl-[acyl-carrier-protein]:NADP+ oxidoreductase, EC 2.3.1.85, 2.3.1.86
   NADP + D-3-Hydroxydodecanoyl-[acp] <=> H+ + NADPH + 3-oxododecanoyl-acp  (cytosol)
   Genes: CP012938_1_2779 or CP012938_1_3602 or CP012938_1_3805 or CP012938_1_3838 or CP012938_1_4009

35. fatty-acyl-ACP hydrolase, EC 3.1.2.14
   H2O + Decanoyl-ACP => H+ + ACP + Decanoate  (cytosol)

36. Decanoyl-[acyl-carrier protein]:malonyl-CoA C-acyltransferase(decarboxylating, oxoacyl- and enoyl-reducing and thioester-hydrolysing), EC 2.3.1.85, 2.3.1.86
   H+ + NADPH + (2E)-Decenoyl-[acp] => NADP + Decanoyl-ACP  (cytosol)
   Genes: CP012938_1_1616 or CP012938_1_2779 or CP012938_1_3602 or CP012938_1_3805

37. fatty-acyl-ACP hydrolase, EC 3.1.2.14
   H2O + Octanoyl-ACP => H+ + ACP + octanoate  (cytosol)

38. Octanoyl-[acyl-carrier protein]:malonyl-CoA C-acyltransferase(decarboxylating, oxoacyl- and enoyl-reducing and thioester-hydrolysing), EC 2.3.1.85, 2.3.1.86
   H+ + NADPH + (2E)-Octenoyl-[acp] => NADP + Octanoyl-ACP  (cytosol)
   Genes: CP012938_1_1616 or CP012938_1_2779 or CP012938_1_3602 or CP012938_1_3805

39. (3R)-3-Hydroxypalmitoyl-[acyl-carrier-protein] hydro-lyase, EC 2.3.1.85, 2.3.1.86
   HMA <=> H2O + (2E)-Tetradecenoyl-[acp]  (cytosol)
   Genes: CP012938_1_2779 or CP012938_1_3602 or CP012938_1_3805 or CP012938_1_4413

40. Tetradecanoyl-[acyl-carrier protein]:malonyl-CoA C-acyltransferase(decarboxylating, oxoacyl- and enoyl-reducing), EC 2.3.1.85, 2.3.1.86
   H+ + NADH + (2E)-Tetradecenoyl-[acp] => NAD + Myristoyl-ACP  (cytosol)
   Genes: CP012938_1_1616 or CP012938_1_2779 or CP012938_1_3602 or CP012938_1_3805

41. Tetradecanoyl-[acyl-carrier protein]:malonyl-[acyl-carrier-protein] C-acyltransferase (decarboxylating), EC 2.3.1.85, 2.3.1.86
   H+ + Myristoyl-ACP + Malonyl-acyl-carrierprotein- => CO2 + 3-oxohexadecanoyl-acp + ACP  (cytosol)
   Genes: CP012938_1_2779 or CP012938_1_3429 or CP012938_1_3602 or CP012938_1_3805 or CP012938_1_3885 or CP012938_1_4000 or CP012938_1_4008 or CP012938_1_536

42. (3R)-3-Hydroxypalmitoyl-[acyl-carrier-protein]:NADP+ oxidoreductase, EC 2.3.1.85, 2.3.1.86
   NADP + R-3-hydroxypalmitoyl-acyl-carrierprotein- <=> H+ + NADPH + 3-oxohexadecanoyl-acp  (cytosol)
   Genes: CP012938_1_2779 or CP012938_1_3602 or CP012938_1_3805 or CP012938_1_3838 or CP012938_1_4009

43. fatty-acyl-ACP hydrolase, EC 3.1.2.14
   H2O + Myristoyl-ACP => H+ + ACP + Myristic acid  (cytosol)

44. Tetradecanoyl-[acyl-carrier protein]:malonyl-CoA C-acyltransferase(decarboxylating, oxoacyl- and enoyl-reducing and thioester-hydrolysing), EC 2.3.1.85, 2.3.1.86
   H+ + NADPH + (2E)-Tetradecenoyl-[acp] => NADP + Myristoyl-ACP  (cytosol)
   Genes: CP012938_1_1616 or CP012938_1_2779 or CP012938_1_3602 or CP012938_1_3805

45. (3R)-3-Hydroxybutanoyl-[acyl-carrier protein]:NADP+ oxidoreductase, EC 2.3.1.85, 2.3.1.86
   NADP + (R)-3-Hydroxybutanoyl-[acyl-carrier protein] <=> H+ + NADPH + Acetoacetyl-ACP  (cytosol)
   Genes: CP012938_1_2779 or CP012938_1_3602 or CP012938_1_3805 or CP012938_1_3838 or CP012938_1_4009

46. Acyl-[acyl-carrier-protein]:malonyl-[acyl-carrier-protein] C-acyltransferase (decarboxylating), EC 2.3.1.85, 2.3.1.86
   H+ + Malonyl-acyl-carrierprotein- + Acetyl-ACP => CO2 + Acetoacetyl-ACP + ACP  (cytosol)
   Genes: CP012938_1_2779 or CP012938_1_3429 or CP012938_1_3602 or CP012938_1_3805 or CP012938_1_3885 or CP012938_1_4000 or CP012938_1_4008 or CP012938_1_536

47. Dodecanoyl-[acyl-carrier protein]: malonyl-CoA C-acyltransferase(decarboxylating, oxoacyl- and enoyl-reducing and thioester-hydrolysing), EC 2.3.1.85, 2.3.1.86
   H+ + NADPH + (2E)-Dodecenoyl-[acp] => NADP + Dodecanoyl-ACP  (cytosol)
   Genes: CP012938_1_1616 or CP012938_1_2779 or CP012938_1_3602 or CP012938_1_3805

48. 4-methyl-3-oxo-hexanoyl-ACP:NADP+ oxidoreductase, EC 1.1.1.100
   H+ + NADPH + 4-methyl-3-oxo-hexanoyl-ACP <=> NADP + 4-methyl-3-hydroxy-hexanoyl-ACP  (cytosol)
   Genes: CP012938_1_3838 or CP012938_1_4009

49. 6-methyl-3-oxo-octanoyl-ACP:NADP+ oxidoreductase, EC 1.1.1.100
   H+ + NADPH + 6-methyl-3-oxo-octanoyl-ACP <=> NADP + 6-methyl-3-hydroxy-octanoyl-ACP  (cytosol)
   Genes: CP012938_1_3838 or CP012938_1_4009

50. 8-methyl-3-oxo-decanoyl-ACP:NADP+ oxidoreductase, EC 1.1.1.100
   H+ + NADPH + 8-methyl-3-oxo-decanoyl-ACP <=> NADP + 8-methyl-3-hydroxy-decanoyl-ACP  (cytosol)
   Genes: CP012938_1_3838 or CP012938_1_4009

51. 10-methyl-3-oxo-dodecanoyl-ACP:NADP+ oxidoreductase, EC 1.1.1.100
   H+ + NADPH + 10-methyl-3-oxo-dodecanoyl-ACP <=> NADP + 10-methyl-3-hydroxy-dodecanoyl-ACP  (cytosol)
   Genes: CP012938_1_3838 or CP012938_1_4009

52. 12-methyl-3-oxo-tetra-decanoyl-ACP:NADP+ oxidoreductase, EC 1.1.1.100
   H+ + NADPH + 12-methyl-3-oxo-tetra-decanoyl-ACP <=> NADP + 12-methyl-3-hydroxy-tetra-decanoyl-ACP  (cytosol)
   Genes: CP012938_1_3838 or CP012938_1_4009

53. 14-methyl-3-oxo-hexa-decanoyl-ACP:NADP+ oxidoreductase, EC 1.1.1.100
   H+ + NADPH + 14-methyl-3-oxo-hexa-decanoyl-ACP <=> NADP + 14-methyl-3-hydroxy-hexa-decanoyl-ACP  (cytosol)
   Genes: CP012938_1_3838 or CP012938_1_4009

54. 5-methyl-3-oxo-hexanoyl-ACP:NADP+ oxidoreductase, EC 1.1.1.100
   H+ + NADPH + 5-methyl-3-oxo-hexanoyl-ACP <=> NADP + 5-methyl-3-hydroxy-hexanoyl-ACP  (cytosol)
   Genes: CP012938_1_3838 or CP012938_1_4009

55. 7-methyl-3-oxo-octanoyl-ACP:NADP+ oxidoreductase, EC 1.1.1.100
   H+ + NADPH + 7-methyl-3-oxo-octanoyl-ACP <=> NADP + 7-methyl-3-hydroxy-octanoyl-ACP  (cytosol)
   Genes: CP012938_1_3838 or CP012938_1_4009

56. 9-methyl-3-oxo-decanoyl-ACP:NADP+ oxidoreductase, EC 1.1.1.100
   H+ + NADPH + 9-methyl-3-oxo-decanoyl-ACP <=> NADP + 9-methyl-3-hydroxy-decanoyl-ACP  (cytosol)
   Genes: CP012938_1_3838 or CP012938_1_4009

57. 11-methyl-3-oxo-dodecanoyl-ACP:NADP+ oxidoreductase, EC 1.1.1.100
   H+ + NADPH + 11-methyl-3-oxo-dodecanoyl-ACP <=> NADP + 11-methyl-3-hydroxy-dodecanoyl-ACP  (cytosol)
   Genes: CP012938_1_3838 or CP012938_1_4009

58. 13-methyl-3-oxo-tetra-decanoyl-ACP:NADP+ oxidoreductase, EC 1.1.1.100
   H+ + NADPH + 13-methyl-3-oxo-tetra-decanoyl-ACP <=> NADP + 13-methyl-3-hydroxy-tetra-decanoyl-ACP  (cytosol)
   Genes: CP012938_1_3838 or CP012938_1_4009

59. 15-methyl-3-oxo-hexa-decanoyl-ACP:NADP+ oxidoreductase, EC 1.1.1.100
   H+ + NADPH + 15-methyl-3-oxo-hexa-decanoyl-ACP <=> NADP + 15-methyl-3-hydroxy-hexa-decanoyl-ACP  (cytosol)
   Genes: CP012938_1_3838 or CP012938_1_4009

60. 4-methyl-3-oxo-pentanoyl-ACP:NADP+ oxidoreductase, EC 1.1.1.100
   H+ + NADPH + 4-methyl-3-oxo-pentanoyl-ACP <=> NADP + 4-methyl-3-hydroxy-pentanoyl-ACP  (cytosol)
   Genes: CP012938_1_3838 or CP012938_1_4009

61. 6-methyl-3-oxo-heptanoyl-ACP:NADP+ oxidoreductase, EC 1.1.1.100
   H+ + NADPH + 6-methyl-3-oxo-heptanoyl-ACP <=> NADP + 6-methyl-3-hydroxy-heptanoyl-ACP  (cytosol)
   Genes: CP012938_1_3838 or CP012938_1_4009

62. 8-methyl-3-oxo-nonanoyl-ACP:NADP+ oxidoreductase, EC 1.1.1.100
   H+ + NADPH + 8-methyl-3-oxo-nonanoyl-ACP <=> NADP + 8-methyl-3-hydroxy-nonanoyl-ACP  (cytosol)
   Genes: CP012938_1_3838 or CP012938_1_4009

63. 10-methyl-3-oxo-undecanoyl-ACP:NADP+ oxidoreductase, EC 1.1.1.100
   H+ + NADPH + 10-methyl-3-oxo-undecanoyl-ACP <=> NADP + 10-methyl-3-hydroxy-undecanoyl-ACP  (cytosol)
   Genes: CP012938_1_3838 or CP012938_1_4009

64. 12-methyl-3-oxo-tridecanoyl-ACP:NADP+ oxidoreductase, EC 1.1.1.100
   H+ + NADPH + 12-methyl-3-oxo-tridecanoyl-ACP <=> NADP + 12-methyl-3-hydroxy-tridecanoyl-ACP  (cytosol)
   Genes: CP012938_1_3838 or CP012938_1_4009

65. 14-methyl-3-oxo-pentadecanoyl-ACP:NADP+ oxidoreductase, EC 1.1.1.100
   H+ + NADPH + 14-methyl-3-oxo-pentadecanoyl-ACP <=> NADP + 14-methyl-3-hydroxy-pentadecanoyl-ACP  (cytosol)
   Genes: CP012938_1_3838 or CP012938_1_4009

66. 3-Hydroxyoctodecanoyl-ACP:NADP+ oxidoreductase, EC 1.1.1.100
   H+ + NADPH + 3-Oxooctodecanoyl-ACP <=> NADP + 3-Hydroxyoctodecanoyl-ACP  (cytosol)
   Genes: CP012938_1_3838 or CP012938_1_4009

67. acyl-[acyl-carrier-protein]:NAD+ oxidoreductase, EC 1.3.1.9
   H+ + NADH + trans-2,3-Dehydroacyl-[acyl-carrier protein] => NAD + Acyl-[acyl-carrier protein]  (cytosol)
   Genes: CP012938_1_1616

68. Acyl-[acyl-carrier protein]:NADP+ oxidoreductase (A-specific), EC 1.3.1.10, 1.3.1.104, 1.3.1.39
   H+ + NADPH + trans-2,3-Dehydroacyl-[acyl-carrier protein] => NADP + Acyl-[acyl-carrier protein]  (cytosol)
   Genes: CP012938_1_1616

69. (3R)-3-Hydroxypalmitoyl-[acyl-carrier protein] hydro-lyase, EC 4.2.1.59
   R-3-hydroxypalmitoyl-acyl-carrierprotein- <=> H2O + 2-Hexadecenoyl-[acyl-carrier protein]  (cytosol)
   Genes: CP012938_1_4413

70. rxn07579, EC 1.3.1.9
   H+ + NADH + (2E)-Octadecenoyl-[acp] => NAD + Stearoyl-[acyl-carrier protein]  (cytosol)
   Genes: CP012938_1_1616

71. RXN-9548, EC 3.1.2.14
   H2O + Stearoyl-[acyl-carrier protein] => H+ + ACP + ocdca  (cytosol)

72. 3-oxoacyl-[acyl-carrier-protein] reductase (n-C12:1), EC 1.1.1.100
   H+ + NADPH + 3-oxo-cis-dodec-5-enoyl-[acyl-carrier protein] <=> NADP + (R)-3-hydroxy-cis-dodec-5-enoyl-[acyl-carrier protein]  (cytosol)
   Genes: CP012938_1_3838 or CP012938_1_4009

73. 3-hydroxyacyl-[acyl-carrier-protein] dehydratase (n-C12:1), EC 4.2.1.59
   (R)-3-hydroxy-cis-dodec-5-enoyl-[acyl-carrier protein] => H2O + trans-3-cis-5-dodecenoyl-[acyl-carrier protein]  (cytosol)
   Genes: CP012938_1_4413

74. enoyl-[acyl-carrier-protein] reductase (NADH) (n-C12:1), EC 1.3.1.9
   H+ + NADH + trans-3-cis-5-dodecenoyl-[acyl-carrier protein] <=> NAD + cis-dodec-5-enoyl-[acyl-carrier protein]  (cytosol)
   Genes: CP012938_1_1616

75. enoyl-[acyl-carrier-protein] reductase (NADPH) (n-C12:1), EC 1.3.1.10, 1.3.1.104, 1.3.1.39
   H+ + NADPH + trans-3-cis-5-dodecenoyl-[acyl-carrier protein] <=> NADP + cis-dodec-5-enoyl-[acyl-carrier protein]  (cytosol)
   Genes: CP012938_1_1616

76. 3-oxoacyl-[acyl-carrier-protein] reductase (n-C14:1), EC 1.1.1.100
   H+ + NADPH + 3-oxo-cis-myristol-7-eoyl-[acyl-carrier protein] <=> NADP + (R)-3-hydroxy-cis-myristol-7-eoyl-[acyl-carrier protein]  (cytosol)
   Genes: CP012938_1_3838 or CP012938_1_4009

77. 3-hydroxyacyl-[acyl-carrier-protein] dehydratase (n-C14:1), EC 4.2.1.59
   (R)-3-hydroxy-cis-myristol-7-eoyl-[acyl-carrier protein] => H2O + trans-3-cis-7-myristoleoyl-[acyl-carrier protein]  (cytosol)
   Genes: CP012938_1_4413

78. enoyl-[acyl-carrier-protein] reductase (NADH) (n-C14:1), EC 1.3.1.9
   H+ + NADH + trans-3-cis-7-myristoleoyl-[acyl-carrier protein] <=> NAD + Tetradecenoyl-ACP  (cytosol)
   Genes: CP012938_1_1616

79. enoyl-[acyl-carrier-protein] reductase (NADPH) (n-C14:1), EC 1.3.1.10, 1.3.1.104, 1.3.1.39
   H+ + NADPH + trans-3-cis-7-myristoleoyl-[acyl-carrier protein] <=> NADP + Tetradecenoyl-ACP  (cytosol)
   Genes: CP012938_1_1616

80. 3-oxoacyl-[acyl-carrier-protein] reductase (n-C16:1), EC 1.1.1.100
   H+ + NADPH + 3-oxo-cis-palm-9-eoyl-[acyl-carrier protein] <=> NADP + (R)-3-hydroxy-cis-palm-9-eoyl-[acyl-carrier protein]  (cytosol)
   Genes: CP012938_1_3838 or CP012938_1_4009

81. 3-hydroxyacyl-[acyl-carrier-protein] dehydratase (n-C16:1), EC 4.2.1.59
   (R)-3-hydroxy-cis-palm-9-eoyl-[acyl-carrier protein] => H2O + trans-3-cis-9-palmitoleoyl-[acyl-carrier protein]  (cytosol)
   Genes: CP012938_1_4413

82. enoyl-[acyl-carrier-protein] reductase (NADH) (n-C16:1), EC 1.3.1.9
   H+ + NADH + trans-3-cis-9-palmitoleoyl-[acyl-carrier protein] <=> NAD + Hexadecenoyl-ACP  (cytosol)
   Genes: CP012938_1_1616

83. enoyl-[acyl-carrier-protein] reductase (NADPH) (n-C16:1), EC 1.3.1.10, 1.3.1.104, 1.3.1.39
   H+ + NADPH + trans-3-cis-9-palmitoleoyl-[acyl-carrier protein] <=> NADP + Hexadecenoyl-ACP  (cytosol)
   Genes: CP012938_1_1616

84. 3-oxoacyl-[acyl-carrier-protein] reductase (n-C18:0), EC 1.1.1.100
   H+ + NADPH + 3-Oxooctadecanoyl-[acyl-carrier protein] <=> NADP + R-3-Hydroxyoctadecanoyl-acyl-carrierprotein-  (cytosol)
   Genes: CP012938_1_3838 or CP012938_1_4009

85. 3-hydroxyacyl-[acyl-carrier-protein] dehydratase (n-C18:0), EC 4.2.1.59
   R-3-Hydroxyoctadecanoyl-acyl-carrierprotein- => H2O + trans-octadec-2-enoyl-[acyl-carrier protein]  (cytosol)
   Genes: CP012938_1_4413

86. 3-oxoacyl-[acyl-carrier-protein] reductase (n-C18:1), EC 1.1.1.100
   H+ + NADPH + 3-oxo-cis-vacc-11-enoyl-[acyl-carrier protein] <=> NADP + (R)-3-hydroxy-cis-vacc-11-enoyl-[acyl-carrier protein]  (cytosol)
   Genes: CP012938_1_3838 or CP012938_1_4009

87. 3-hydroxyacyl-[acyl-carrier-protein] dehydratase (n-C18:1), EC 4.2.1.59
   (R)-3-hydroxy-cis-vacc-11-enoyl-[acyl-carrier protein] => H2O + trans-3-cis-11-vacceoyl-[acyl-carrier protein]  (cytosol)
   Genes: CP012938_1_4413

88. enoyl-[acyl-carrier-protein] reductase (NADH) (n-C18:1), EC 1.3.1.9
   H+ + NADH + trans-3-cis-11-vacceoyl-[acyl-carrier protein] <=> NAD + Octadecenoyl-ACP  (cytosol)
   Genes: CP012938_1_1616

89. enoyl-[acyl-carrier-protein] reductase (NADPH) (n-C18:1), EC 1.3.1.10, 1.3.1.104, 1.3.1.39
   H+ + NADPH + trans-3-cis-11-vacceoyl-[acyl-carrier protein] <=> NADP + Octadecenoyl-ACP  (cytosol)
   Genes: CP012938_1_1616

90. fatty-acyl-ACP hydrolase, EC 3.1.2.14
   H2O + Octadecanoyl-ACP => H+ + ACP + ocdca  (cytosol)

Genes: CP012938_1_1104, CP012938_1_3938, CP012938_1_156, CP012938_1_157, CP012938_1_1616, CP012938_1_2779, CP012938_1_3602, CP012938_1_3805, CP012938_1_4413, CP012938_1_3838, CP012938_1_4009, CP012938_1_3429, CP012938_1_3885, CP012938_1_4000, CP012938_1_4008, CP012938_1_536, CP012938_1_2614, CP012938_1_521